bin16_IDBA_re-assembly_contigs.fa_assembly.RAST.mdl (vicru93/Community-scale-metabolic-modelling-in-AD): superpathway of chorismate metabolism
Organism: an organism or community that the file does not name
4 reactions and 1 gene.
The model file names no subsystems; reactions are grouped by the subsystem or pathway that their identifiers have in BiGG, VMH, KEGG or MetaCyc, so a group may be only a fragment of its pathway.

1. GTP 7,8-8,9-dihydrolase, EC 3.5.4.16
   H2O + GTP → Formate + H+ + 7,8-Dihydroneopterin 3'-triphosphate  (cytosol)
   Genes: bin16_IDBA_re-assembly_contigs.fa_assembly.RAST.CDS.1028
   Rhea 17476; KEGG R00424; MetaNetX MNXR100453

2. 1,4-dihydroxy-2-naphthoate octaprenyltransferase, EC 2.5.1.74
   1-4-Dihydroxy-2-naphthoate + Farnesylfarnesylgeraniol → 2-Demethylmenaquinol 8 + CO2 + PPi  (cytosol)
   Rhea 30100; MetaNetX MNXR97408

3. 5-demethylubiquinone-8 methyltransferase, EC 2.1.1.64
   2-Octaprenyl-3-methyl-5-hydroxy-6-methoxy-1,4-benzoquinol + S-Adenosyl-L-methionine → S-Adenosyl-homocysteine + H+ + Ubiquinol-8  (cytosol)
   MetaNetX MNXR97527

4. 2-Octaprenyl-6-methoxy-benzoquinol methylase, EC 2.1.1.201
   S-Adenosyl-L-methionine + 2-Octaprenyl-6-methoxy-1,4-benzoquinol → S-Adenosyl-homocysteine + H+ + 2-Octaprenyl3-methyl-6-methoxy- 1,4-benzoquinol  (cytosol)
   MetaNetX MNXR115030